One subsystem of bsubtilis (hollowjellyfish0405/GEM-Analysis-gapseq-AlphaGEM-Zebrafish), a genome-scale metabolic model of an organism or community that the file does not name: 9 reactions and 5 genes.

- 2-Oxoglutarate + Ornithine ⇌ L-Glutamate + L-Glutamate5-semialdehyde in the cytosol. L-Ornithine:2-oxo-acid aminotransferase (EC 2.6.1.13), encoded by sp_P38021_P38021.
- L-Glutamate5-semialdehyde → H2O + H+ + 1-Pyrroline-5-carboxylate in the cytosol. L-glutamate 5-semialdehyde dehydratase (spontaneous), no gene assigned.
- 2 H+ + NADH + 1-Pyrroline-5-carboxylate → NAD + L-Proline in the cytosol. L-Proline:NAD+ 5-oxidoreductase (EC 1.5.1.2), encoded by sp_Q00777_Q00777.
- L-Proline + Ubiquinone-8 → H+ + 1-Pyrroline-5-carboxylate + Ubiquinol-8 in the cytosol. proline oxidase (EC 1.5.5.2), encoded by sp_O32179_O32179 or sp_P94390_P94390 or sp_Q00777_Q00777.
- 2 H+ + NADPH + 1-Pyrroline-5-carboxylate → NADP + L-Proline in the cytosol. L-Proline:NADP+ 5-oxidoreductase (EC 1.5.1.2), encoded by sp_Q00777_Q00777.
- 2-Oxoglutarate + Ornithine → H2O + H+ + L-Glutamate + 3,4-Dihydro-2H-Pyrrole-2-carboxylate in the cytosol. L-ornithine:2-oxoglutarate aminotransferase (EC 2.6.1.13), encoded by sp_P38021_P38021.
- Carbamoylphosphate + Ornithine ⇌ Phosphate + H+ + Citrulline in the cytosol. Carbamoyl-phosphate:L-ornithine carbamoyltransferase (EC 2.1.3.3), encoded by sp_P18186_P18186.
- NAD + trans-4-Hydroxy-L-proline → 2 H+ + NADH + 3-Hydroxy-L-1-pyrroline-5-carboxylate in the cytosol. trans-4-Hydroxy-L-proline:NAD+ 5-oxidoreductase (EC 1.5.1.2), encoded by sp_Q00777_Q00777.
- NADP + trans-4-Hydroxy-L-proline → 2 H+ + NADPH + 3-Hydroxy-L-1-pyrroline-5-carboxylate in the cytosol. trans-4-Hydroxy-L-proline:NADP+ 5-oxidoreductase (EC 1.5.1.2), encoded by sp_Q00777_Q00777.

Subsystem: PWY-8187